Glutathione metabolism in Mycobacterium abscessus M93
Subsystem of AGORA2 Mycobacterium abscessus M93, a genome-scale metabolic model of Mycobacterium abscessus M93, version 2.01. It holds 5 reactions and 9 genes.
Reactions are grouped by the subsystem they have in other AGORA2 strains.

1. (5-Glutamyl)-peptide:amino-acid 5-glutamyltransferase (5GLUP5T1), EC 2.3.2.2
   L-3-Cyanoalanine + L-glutamate + proton <-> gamma-Glutamyl-beta-cyanoalanine + Water  (cytoplasm)
   Genes: OUW_RS02315 or OUW_RS13375

2. (5-Glutamyl)-peptide:amino-acid 5-glutamyltransferase (5GLUP5T2), EC 2.3.2.2
   L-3-Cyanoalanine + L-glutamate + 2 proton -> gamma-Glutamyl-3-aminopropiononitrile + Carbon dioxide + Water  (cytoplasm)
   Genes: OUW_RS13375 or OUW_RS02315

3. Alanyl Aminopeptidase (Cys-Gly) (AMPTASECG), EC 3.4.11.1, 3.4.11.2, 3.4.11.23, 3.4.13.-, 3.4.13.18
   L-cysteinylglycine + Water -> L-cysteine + Glycine  (cytoplasm)
   Genes: OUW_RS07225 or OUW_RS15440 or OUW_RS18740 or OUW_RS03180 or OUW_RS13130 or OUW_RS04945

4. Gamma-glutamyltransferase (GGTA), EC 2.3.2.2
   L-cysteinylglycine + L-glutamate -> Reduced glutathione + Water  (cytoplasm)
   Genes: OUW_RS02315 or OUW_RS13375

5. Glutathione Peroxidase (GTHP), EC 1.11.1.9
   2 Reduced glutathione + Hydrogen peroxide -> Oxidized glutathione + 2 Water  (cytoplasm)
   Genes: OUW_RS02270